Cardiolipin Biosynthesis CL(18:2(9Z,12Z)/18:1(11Z)/22:5(7Z,10Z,13Z,16Z,19Z)/18:2(9Z,12Z)) (SMP0071253, PW072269)

Organism: Mus musculus
Category: Metabolic

Summary
Cardiolipin (CL) is an important component of the inner mitochondrial membrane where it constitutes about 20% of the total lipid composition. It is essential for the optimal function of numerous enzymes that are involved in mitochondrial energy metabolism (Wikipedia). Cardiolipin biosynthesis occurs mainly in the mitochondria, but there also exists an alternative synthesis route for CDP-diacylglycerol that takes place in the endoplasmic reticulum. This second route may supplement this pathway. All membrane-localized enzymes are coloured dark green in the image. First, dihydroxyacetone phosphate (or glycerone phosphate) from glycolysis is used by the cytosolic enzyme glycerol-3-phosphate dehydrogenase [NAD(+)] to synthesize sn-glycerol 3-phosphate. Second, the mitochondrial outer membrane enzyme glycerol-3-phosphate acyltransferase esterifies an acyl-group to the sn-1 position of sn-glycerol 3-phosphate to form 1-acyl-sn-glycerol 3-phosphate (lysophosphatidic acid or LPA). Third, the enzyme 1-acyl-sn-glycerol-3-phosphate acyltransferase converts LPA into phosphatidic acid (PA or 1,2-diacyl-sn-glycerol 3-phosphate) by esterifying an acyl-group to the sn-2 position of the glycerol backbone. PA is then transferred to the inner mitochondrial membrane to continue cardiolipin synthesis. Fourth, magnesium-dependent phosphatidate cytidylyltransferase catalyzes the conversion of PA into CDP-diacylglycerol. Fifth, CDP-diacylglycerol--glycerol-3-phosphate 3-phosphatidyltransferase synthesizes phosphatidylglycerophosphate (PGP). Sixth, phosphatidylglycerophosphatase and protein-tyrosine phosphatase dephosphorylates PGP to form phosphatidylglycerol (PG). Last, cardiolipin synthase catalyzes the synthesis of cardiolipin by transferring a phosphatidyl group from a second CDP-diacylglycerol to PG. It requires a divalent metal cation cofactor.

Reactions and transport
1. NADH + Dihydroxyacetone phosphate + Hydrogen Ion => NAD + Glycerol 3-phosphate; catalysed by Glycerol-3-phosphate dehydrogenase [NAD(+)], cytoplasmic (Gpd1)
2. Linoleoyl-CoA + Glycerol 3-phosphate => Coenzyme A + LPA(18:2(9Z,12Z)/0:0); catalysed by Glycerol-3-phosphate acyltransferase 1, mitochondrial (Gpam)
3. LPA(18:2(9Z,12Z)/0:0) + cis-Vaccenoyl-CoA => Coenzyme A + PA(18:2(9Z,12Z)/18:1(11Z)); catalysed by 1-acyl-sn-glycerol-3-phosphate acyltransferase epsilon (Agpat5)
4. Transport: PA(18:2(9Z,12Z)/18:1(11Z)) [Mitochondrial Outer Membrane] => PA(18:2(9Z,12Z)/18:1(11Z)) [Mitochondrial Inner Membrane]
5. Cytidine triphosphate + PA(18:2(9Z,12Z)/18:1(11Z)) => CDP-DG(18:2(9Z,12Z)/18:1(11Z)) + Pyrophosphate; catalysed by Phosphatidate cytidylyltransferase 2 (Cds2); EC 2.7.7.41
6. CDP-DG(18:2(9Z,12Z)/18:1(11Z)) + Glycerol 3-phosphate => Cytidine monophosphate + PGP(18:2(9Z,12Z)/18:1(11Z)); catalysed by CDP-diacylglycerol--glycerol-3-phosphate 3-phosphatidyltransferase, mitochondrial (Pgs1); EC 2.7.8.5
7. Water + PGP(18:2(9Z,12Z)/18:1(11Z)) => PG(18:2(9Z,12Z)/18:1(11Z)) + Phosphate; catalysed by Phosphatidylglycerophosphatase and protein-tyrosine phosphatase 1 (Ptpmt1)
8. PG(18:2(9Z,12Z)/18:1(11Z)) + CDP-DG(22:5(7Z,10Z,13Z,16Z,19Z)/18:2(9Z,12Z)) => Cytidine monophosphate + CL(18:2(9Z,12Z)/18:1(11Z)/22:5(7Z,10Z,13Z,16Z,19Z)/18:2(9Z,12Z)); catalysed by Cardiolipin synthase (CMP-forming) (Crls1)

Linked pathways
Glycolysis via Dihydroxyacetone phosphate

Proteins
Glycerol-3-phosphate acyltransferase 1, mitochondrial (Gpam, Q61586); Phosphatidylglycerophosphatase and protein-tyrosine phosphatase 1 (Ptpmt1, Q66GT5); CDP-diacylglycerol--glycerol-3-phosphate 3-phosphatidyltransferase, mitochondrial (Pgs1, Q8BHF7); Phosphatidate cytidylyltransferase 2 (Cds2, Q99L43); 1-acyl-sn-glycerol-3-phosphate acyltransferase epsilon (Agpat5, Q9D1E8); Cardiolipin synthase (CMP-forming) (Crls1, Q80ZM8); Glycerol-3-phosphate dehydrogenase [NAD(+)], cytoplasmic (Gpd1, P13707)

Metabolites
CDP-DG(18:2(9Z,12Z)/18:1(11Z)); CDP-DG(22:5(7Z,10Z,13Z,16Z,19Z)/18:2(9Z,12Z)); CL(18:2(9Z,12Z)/18:1(11Z)/22:5(7Z,10Z,13Z,16Z,19Z)/18:2(9Z,12Z)); Coenzyme A; Cytidine monophosphate; Cytidine triphosphate; Dihydroxyacetone phosphate; Glycerol 3-phosphate; Hydrogen Ion; LPA(18:2(9Z,12Z)/0:0); Linoleoyl-CoA; NAD; NADH; PA(18:2(9Z,12Z)/18:1(11Z)); PG(18:2(9Z,12Z)/18:1(11Z)); PGP(18:2(9Z,12Z)/18:1(11Z)); Phosphate; Pyrophosphate; Water; cis-Vaccenoyl-CoA